One subsystem of SRR22360818_bin.14 (ParkinsonLab/Chicken_microbiome), a genome-scale metabolic model of an organism or community that the file does not name: 4 reactions and 3 genes.
The model file names no subsystems; reactions are grouped by the subsystem or pathway that their identifiers have in BiGG, VMH, KEGG or MetaCyc, so a group may be only a fragment of its pathway.

1. Butanoyl-CoA:acetate CoA-transferase, EC 2.8.3.8
   Acetate + Butyryl-CoA ⇌ Acetyl-CoA + Butyrate  (cytosol)
   Genes: k141_396_1_1266

2. 4-Hydroxybutanoate:NAD+ oxidoreductase, EC 1.1.1.61
   NAD + 4-Hydroxybutanoate ⇌ H+ + NADH + 4-Oxobutanoate  (cytosol)
   Genes: k141_71068_1_1017

3. 4-hydroxybutanoyl-CoA hydro-lyase, EC 4.2.1.120
   4-Hydroxybutyryl-CoA → H2O + 3-Butenoyl-CoA  (cytosol)
   Genes: k141_71068_1132_2433

4. 4-hydroxybutanoyl-CoA dehydratase, EC 4.2.1.120
   4-Hydroxybutyryl-CoA → H2O + Crotonyl-CoA  (cytosol)
   Genes: k141_71068_1132_2433

Subsystem: succinate fermentation to butanoate